StreptococcusEquinus.mdl (vicru93/Community-scale-metabolic-modelling-in-AD): superpathway of chorismate metabolism
Organism: an organism or community that the file does not name
4 reactions and 1 gene.
The model file names no subsystems; reactions are grouped by the subsystem or pathway that their identifiers have in BiGG, VMH, KEGG or MetaCyc, so a group may be only a fragment of its pathway.

reaction | equation | compartment | EC | gene rule | PMID
GTP 7,8-8,9-dihydrolase | H2O + GTP -> Formate + H+ + 7,8-Dihydroneopterin 3'-triphosphate | cytosol | 3.5.4.16 | REF_streptococcus_equinus_RAST.CDS.1598 | -
1,4-dihydroxy-2-naphthoate octaprenyltransferase | 1-4-Dihydroxy-2-naphthoate + Farnesylfarnesylgeraniol -> 2-Demethylmenaquinol 8 + CO2 + PPi | cytosol | 2.5.1.74 | - | -
5-demethylubiquinone-8 methyltransferase | 2-Octaprenyl-3-methyl-5-hydroxy-6-methoxy-1,4-benzoquinol + S-Adenosyl-L-methionine -> S-Adenosyl-homocysteine + H+ + Ubiquinol-8 | cytosol | 2.1.1.64 | - | -
2-Octaprenyl-6-methoxy-benzoquinol methylase | S-Adenosyl-L-methionine + 2-Octaprenyl-6-methoxy-1,4-benzoquinol -> S-Adenosyl-homocysteine + H+ + 2-Octaprenyl3-methyl-6-methoxy- 1,4-benzoquinol | cytosol | 2.1.1.201 | - | -